One subsystem of 392828.3 (emmamglass/ProbioticsAndWomensHealth), a genome-scale metabolic model of Actinomadura chibensis: 14 reactions and 30 genes.
The model file names no subsystems; reactions are grouped by the subsystem or pathway that their identifiers have in BiGG, VMH, KEGG or MetaCyc, so a group may be only a fragment of its pathway.
Identifiers like now:GBF35_19055 are KEGG genes, often of other species, which seem to stand in for this genome's matching genes.

1. Acetolactate Synthase, EC 2.2.1.6
   2 Pyruvate + H+ → CO2 + ALCTT  (cytosol)
   Genes: now:GBF35_19055 or bgm:CAL15_03445 or euz:DVS28_a4232 or pdx:Psed_3705 or actw:F7P10_08730 or actw:F7P10_33155 or eke:EK0264_09105 or sphb:EP837_03781 or actw:F7P10_33160 or roa:Pd630_LPD00370

2. 2,3-Dihydroxy-3-Methylbutanoate:Nadp+ Oxidoreductase (Isomerizing), EC 1.1.1.86
   ALCTT + NADPH + H+ ⇌ 2,3-Dihydroxy-isovalerate + NADP  (cytosol)
   Genes: actw:F7P10_33165

3. 2,3-Dihydroxy-3-methylbutanoate hydro-lyase, EC 4.2.1.9
   2,3-Dihydroxy-isovalerate → H2O + 3-Methyl-2-oxobutanoate  (cytosol)
   Genes: actw:F7P10_08565

4. 3-CH3-2-OXOBUTANOATE-OH-CH3-XFER-RXN, EC 2.1.2.11
   H2O + 3-Methyl-2-oxobutanoate + 5-10-Methylenetetrahydrofolate ⇌ 2-Dehydropantoate + Tetrahydrofolate  (cytosol)
   Genes: actw:F7P10_36090 or svl:Strvi_7332

5. (R)-Pantoate:NADP+ 2-oxidoreductase, EC 1.1.1.169
   Pantoate + NADP ⇌ NADPH + H+ + 2-Dehydropantoate  (cytosol)
   Genes: psim:KR76_24630 or ptx:ABW99_12965

6. ATP:pantothenate 4'-phosphotransferase, EC 2.7.1.33, 2.7.1.34
   Pantetheine + ATP ⇌ Phosphopantetheine + ADP + H+  (cytosol)
   Genes: actw:F7P10_25325 or cms:CMS2660 or actw:F7P10_16655

7. Pantetheine-Phosphate Adenylyltransferase, EC 2.7.7.3
   ATP + Phosphopantetheine → PPi + Dephospho-CoA  (cytosol)
   Genes: rhoz:GXP67_34180 or actw:F7P10_33760

8. Dephospho-Coa Kinase, EC 2.7.1.24
   Dephospho-CoA + ATP → ADP + CoA + H+  (cytosol)
   Genes: actw:F7P10_37435 or amo:Anamo_1411

9. ATP:pantothenate 4'-phosphotransferase, EC 2.7.1.33
   N-Pantothenoylcysteine + ATP ⇌ (R)-4'-Phosphopantothenoyl-L-cysteine + ADP + H+  (cytosol)
   Genes: actw:F7P10_25325 or cms:CMS2660 or actw:F7P10_16655

10. N-[(R)-4'-Phosphopantothenoyl]-L-cysteine carboxy-lyase, EC 4.1.1.36
   (R)-4'-Phosphopantothenoyl-L-cysteine + H+ → CO2 + Phosphopantetheine  (cytosol)
   Genes: actw:F7P10_36695 or mich:FJK98_32065 or ams:AMIS_13260

11. CoA:apo-[acyl-carrier-protein] pantetheinephosphotransferase, EC 2.7.8.-, 2.7.8.7
   apo-ACP + CoA ⇌ Adenosine 3-5-bisphosphate + ACP  (cytosol)
   Genes: stri:C7M71_007375 or ahm:TL08_17625 or ahg:AHOG_18560 or actw:F7P10_31270

12. ATP:pantothenate 4-phosphotransferase
   PAN [extracellular] + H2O [cytosol] + ATP [cytosol] → ADP [cytosol] + Phosphate [cytosol] + H+ [cytosol] + PAN [cytosol]

13. ATP:pantothenate 4'-phosphotransferase, EC 2.7.1.33
   PAN + ATP ⇌ 4-phosphopantothenate + ADP + H+  (cytosol)
   Genes: actw:F7P10_25325 or cms:CMS2660 or actw:F7P10_16655

14. (R)-4'-Phosphopantothenate:L-Cysteine Ligase, EC 6.3.2.5
   4-phosphopantothenate + CTP + L-Cysteine → PPi + CMP + 2 H+ + (R)-4'-Phosphopantothenoyl-L-cysteine  (cytosol)
   Genes: actw:F7P10_36695

Subsystem: Pantothenate and CoA biosynthesis